Cell Envelope Biosynthesis in Clostridium acetobutylicum ATCC 824
Subsystem of Clostridium acetobutylicum ATCC 824 (jmcamza/biotech-strains-gems), a genome-scale metabolic model of Clostridium acetobutylicum ATCC 824. It holds 100 reactions and 50 genes.
The model file names no subsystems; reactions are grouped by the subsystem or pathway that their identifiers have in BiGG, VMH, KEGG or MetaCyc, so a group may be only a fragment of its pathway.

reaction | equation | compartment | EC | gene rule | PMID
3-oxoacyl-[acyl-carrier-protein] reductase (n-C4:0) | Acetoacetyl-ACP + H+ + NADPH ⇌ (3R)-3-Hydroxyacyl-[acyl-carrier protein] + NADP+ | cytosol | 1.1.1.100 | NP_348203.1 or NP_350051.1 or NP_350157.1 | -
3-hydroxyacyl-[acyl-carrier-protein] dehydratase (n-C4:0) | (3R)-3-Hydroxyacyl-[acyl-carrier protein] → But-2-enoyl-[acyl-carrier protein] + H2O | cytosol | 4.2.1.58 | NP_350154.1 | -
Enoyl-[acyl-carrier-protein] reductase (NADH) (n-C4:0) | But-2-enoyl-[acyl-carrier protein] + H+ + NADH → Butyryl-ACP (n-C4:0ACP) + NAD+ | cytosol | 2.3.1.- | NP_350159.1 | -
3-oxoacyl-[acyl-carrier-protein] synthase (n-C6:0) | Butyryl-ACP (n-C4:0ACP) + H+ + Malonyl-[acyl-carrier protein] → 3-Oxohexanoyl-[acyl-carrier protein] + Acyl carrier protein + CO2 | cytosol | 2.3.1.86 | NP_149252.1 or NP_350156.1 | -
3-oxoacyl-[acyl-carrier-protein] reductase (n-C6:0) | 3-Oxohexanoyl-[acyl-carrier protein] + H+ + NADPH ⇌ (R)-3-Hydroxyhexanoyl-[acyl-carrier protein] + NADP+ | cytosol | 2.3.1.86 | NP_348203.1 or NP_350051.1 or NP_350157.1 | -
3-hydroxyacyl-[acyl-carrier-protein] dehydratase (n-C6:0) | (R)-3-Hydroxyhexanoyl-[acyl-carrier protein] → H2O + Trans-Hex-2-enoyl-[acyl-carrier protein] | cytosol | 4.2.1.59 | NP_350154.1 | -
Enoyl-[acyl-carrier-protein] reductase (NADH) (n-C6:0) | H+ + NADH + Trans-Hex-2-enoyl-[acyl-carrier protein] → Hexanoyl-ACP (n-C6:0ACP) + NAD+ | cytosol | 2.3.1.- | NP_350159.1 | -
3-oxoacyl-[acyl-carrier-protein] synthase (n-C8:0) | H+ + Hexanoyl-ACP (n-C6:0ACP) + Malonyl-[acyl-carrier protein] → 3-Oxooctanoyl-[acyl-carrier protein] + Acyl carrier protein + CO2 | cytosol | 2.3.1.86 | NP_149252.1 or NP_350156.1 | -
3-oxoacyl-[acyl-carrier-protein] reductase (n-C8:0) | 3-Oxooctanoyl-[acyl-carrier protein] + H+ + NADPH ⇌ (R)-3-Hydroxyoctanoyl-[acyl-carrier protein] + NADP+ | cytosol | 2.3.1.86 | NP_348203.1 or NP_350051.1 or NP_350157.1 | -
3-hydroxyacyl-[acyl-carrier-protein] dehydratase (n-C8:0) | (R)-3-Hydroxyoctanoyl-[acyl-carrier protein] → H2O + Trans-Oct-2-enoyl-[acyl-carrier protein] | cytosol | 4.2.1.59 | NP_350154.1 | -
Enoyl-[acyl-carrier-protein] reductase (NADH) (n-C8:0) | H+ + NADH + Trans-Oct-2-enoyl-[acyl-carrier protein] → NAD+ + Octanoyl-ACP (n-C8:0ACP) | cytosol | 2.3.1.- | NP_350159.1 | -
3-oxoacyl-[acyl-carrier-protein] synthase (n-C10:0) | H+ + Malonyl-[acyl-carrier protein] + Octanoyl-ACP (n-C8:0ACP) → 3-Oxodecanoyl-[acyl-carrier protein] + Acyl carrier protein + CO2 | cytosol | 2.3.1.86 | NP_149252.1 or NP_350156.1 | -
3-oxoacyl-[acyl-carrier-protein] reductase (n-C10:0) | 3-Oxodecanoyl-[acyl-carrier protein] + H+ + NADPH ⇌ (R)-3-Hydroxydecanoyl-[acyl-carrier protein] + NADP+ | cytosol | 2.3.1.86 | NP_348203.1 or NP_350051.1 or NP_350157.1 | -
3-hydroxyacyl-[acyl-carrier-protein] dehydratase (n-C10:0) | (R)-3-Hydroxydecanoyl-[acyl-carrier protein] → H2O + Trans-Dec-2-enoyl-[acyl-carrier protein] | cytosol | 4.2.1.59 | NP_350154.1 | -
Enoyl-[acyl-carrier-protein] reductase (NADH) (n-C10:0) | H+ + NADH + Trans-Dec-2-enoyl-[acyl-carrier protein] → Decanoyl-ACP (n-C10:0ACP) + NAD+ | cytosol | 2.3.1.- | NP_350159.1 | -
3-oxoacyl-[acyl-carrier-protein] synthase (n-C12:0) | Decanoyl-ACP (n-C10:0ACP) + H+ + Malonyl-[acyl-carrier protein] → 3-Oxododecanoyl-[acyl-carrier protein] + Acyl carrier protein + CO2 | cytosol | 2.3.1.86 | NP_149252.1 or NP_350156.1 | -
3-oxoacyl-[acyl-carrier-protein] reductase (n-C12:0) | 3-Oxododecanoyl-[acyl-carrier protein] + H+ + NADPH ⇌ (R)-3-Hydroxydodecanoyl-[acyl-carrier protein] + NADP+ | cytosol | 2.3.1.86 | NP_348203.1 or NP_350051.1 or NP_350157.1 | -
3-hydroxyacyl-[acyl-carrier-protein] dehydratase (n-C12:0) | (R)-3-Hydroxydodecanoyl-[acyl-carrier protein] → H2O + Trans-Dodec-2-enoyl-[acyl-carrier protein] | cytosol | 4.2.1.59 | NP_350154.1 | -
Enoyl-[acyl-carrier-protein] reductase (NADH) (n-C12:0) | H+ + NADH + Trans-Dodec-2-enoyl-[acyl-carrier protein] → Dodecanoyl-ACP (n-C12:0ACP) + NAD+ | cytosol | 2.3.1.- | NP_350159.1 | -
3-oxoacyl-[acyl-carrier-protein] synthase (n-C14:0) | Dodecanoyl-ACP (n-C12:0ACP) + H+ + Malonyl-[acyl-carrier protein] → 3-Oxotetradecanoyl-[acyl-carrier protein] + Acyl carrier protein + CO2 | cytosol | 2.3.1.86 | NP_149252.1 or NP_350156.1 | -
3-oxoacyl-[acyl-carrier-protein] reductase (n-C14:0) | 3-Oxotetradecanoyl-[acyl-carrier protein] + H+ + NADPH ⇌ (R)-3-Hydroxytetradecanoyl-[acyl-carrier protein] + NADP+ | cytosol | 2.3.1.86 | NP_348203.1 or NP_350051.1 or NP_350157.1 | -
3-hydroxyacyl-[acyl-carrier-protein] dehydratase (n-C14:0) | (R)-3-Hydroxytetradecanoyl-[acyl-carrier protein] → H2O + Trans-Tetradec-2-enoyl-[acyl-carrier protein] | cytosol | 4.2.1.59 | NP_350154.1 | -
Enoyl-[acyl-carrier-protein] reductase (NADH) (n-C14:0) | H+ + NADH + Trans-Tetradec-2-enoyl-[acyl-carrier protein] → Myristoyl-ACP (n-C14:0ACP) + NAD+ | cytosol | 2.3.1.- | NP_350159.1 | -
3-oxoacyl-[acyl-carrier-protein] synthase (n-C16:0) | H+ + Malonyl-[acyl-carrier protein] + Myristoyl-ACP (n-C14:0ACP) → 3-Oxohexadecanoyl-[acyl-carrier protein] + Acyl carrier protein + CO2 | cytosol | 2.3.1.86 | NP_149252.1 or NP_350156.1 | -
3-oxoacyl-[acyl-carrier-protein] reductase (n-C16:0) | 3-Oxohexadecanoyl-[acyl-carrier protein] + H+ + NADPH ⇌ R-3-hydroxypalmitoyl-[acyl-carrier protein] + NADP+ | cytosol | 2.3.1.86 | NP_348203.1 or NP_350051.1 or NP_350157.1 | -
3-hydroxyacyl-[acyl-carrier-protein] dehydratase (n-C16:0) | R-3-hydroxypalmitoyl-[acyl-carrier protein] → H2O + Trans-Hexadec-2-enoyl-[acyl-carrier protein] | cytosol | 4.2.1.59 | NP_350154.1 | -
Enoyl-[acyl-carrier-protein] reductase (NADH) (n-C16:0) | H+ + NADH + Trans-Hexadec-2-enoyl-[acyl-carrier protein] → NAD+ + Palmitoyl-ACP (n-C16:0ACP) | cytosol | 1.3.1.9 | NP_350159.1 | -
3-oxoacyl-[acyl-carrier-protein] synthase (n-C18:0) | H+ + Malonyl-[acyl-carrier protein] + Palmitoyl-ACP (n-C16:0ACP) → 3-Oxooctadecanoyl-[acyl-carrier protein] + Acyl carrier protein + CO2 | cytosol | 2.3.1.41 | NP_149252.1 or NP_350156.1 | -
3-oxoacyl-[acyl-carrier-protein] reductase (n-C18:0) | 3-Oxooctadecanoyl-[acyl-carrier protein] + H+ + NADPH ⇌ (R)-3-Hydroxyoctadecanoyl-[acyl-carrier protein] + NADP+ | cytosol | 1.1.1.100 | NP_348203.1 or NP_350051.1 or NP_350157.1 | -
3-hydroxyacyl-[acyl-carrier-protein] dehydratase (n-C18:0) | (R)-3-Hydroxyoctadecanoyl-[acyl-carrier protein] → H2O + Trans-octadec-2-enoyl-[acyl-carrier protein] | cytosol | 4.2.1.61 | NP_350154.1 | -
Enoyl-[acyl-carrier-protein] reductase (NADH) (n-C18:0) | H+ + NADH + Trans-octadec-2-enoyl-[acyl-carrier protein] → NAD+ + Octadecanoyl-ACP (n-C18:0ACP) | cytosol | 1.3.1.9 | NP_350159.1 | -
Acyl-[acyl-carrier-protein] synthetase (n-C14:0) | Acyl carrier protein + ATP + Tetradecanoate (n-C14:0) → AMP + Myristoyl-ACP (n-C14:0ACP) + Diphosphate | cytosol | 6.2.1.20 | - | -
Acyl-[acyl-carrier-protein] synthetase  (n-C14:1) | Acyl carrier protein + ATP + Tetradecenoate (n-C14:1) → AMP + Diphosphate + Cis-tetradec-7-enoyl-[acyl-carrier protein] (n-C14:1) | cytosol | 6.2.1.20 | - | -
3-oxoacyl-[acyl-carrier-protein] synthase (n-C16:1) | H+ + Malonyl-[acyl-carrier protein] + Cis-tetradec-7-enoyl-[acyl-carrier protein] (n-C14:1) → 3-oxo-cis-palm-9-eoyl-[acyl-carrier protein] + Acyl carrier protein + CO2 | cytosol | 2.3.1.41 | NP_149252.1 or NP_350156.1 | -
3-oxoacyl-[acyl-carrier-protein] reductase (n-C16:1) | 3-oxo-cis-palm-9-eoyl-[acyl-carrier protein] + H+ + NADPH → (R)-3-hydroxy-cis-palm-9-eoyl-[acyl-carrier protein] + NADP+ | cytosol | 1.1.1.100 | NP_348203.1 or NP_350051.1 or NP_350157.1 | -
3-hydroxyacyl-[acyl-carrier-protein] dehydratase (n-C16:1) | (R)-3-hydroxy-cis-palm-9-eoyl-[acyl-carrier protein] → H2O + Trans-3-cis-9-palmitoleoyl-[acyl-carrier protein] | cytosol | 4.2.1.61 | NP_350154.1 | -
Enoyl-[acyl-carrier-protein] reductase (NADH) (n-C16:1) | H+ + NADH + Trans-3-cis-9-palmitoleoyl-[acyl-carrier protein] → Cis-hexadec-9-enoyl-[acyl-carrier protein] (n-C16:1) + NAD+ | cytosol | 1.3.1.9 | NP_350159.1 | -
3-oxoacyl-[acyl-carrier-protein] synthase (n-C18:1) | H+ + Cis-hexadec-9-enoyl-[acyl-carrier protein] (n-C16:1) + Malonyl-[acyl-carrier protein] → 3-oxo-cis-vacc-11-enoyl-[acyl-carrier protein] + Acyl carrier protein + CO2 | cytosol | 2.3.1.179 | NP_149252.1 or NP_350156.1 | -
3-oxoacyl-[acyl-carrier-protein] reductase (n-C18:1) | 3-oxo-cis-vacc-11-enoyl-[acyl-carrier protein] + H+ + NADPH → (R)-3-hydroxy-cis-vacc-11-enoyl-[acyl-carrier protein] + NADP+ | cytosol | 1.1.1.100 | NP_348203.1 or NP_350051.1 or NP_350157.1 | -
3-hydroxyacyl-[acyl-carrier-protein] dehydratase (n-C18:1) | (R)-3-hydroxy-cis-vacc-11-enoyl-[acyl-carrier protein] → H2O + Trans-3-cis-11-vacceoyl-[acyl-carrier protein] | cytosol | 4.2.1.61 | NP_350154.1 | -
Enoyl-[acyl-carrier-protein] reductase (NADH) (n-C18:1) | H+ + NADH + Trans-3-cis-11-vacceoyl-[acyl-carrier protein] → NAD+ + Cis-octadec-11-enoyl-[acyl-carrier protein] (n-C18:1) | cytosol | 1.3.1.9 | NP_350159.1 | -
Acyl-[acyl-carrier-protein] synthetase  (n-C16:1) | Acyl carrier protein + ATP + Hexadecenoate (n-C16:1) → AMP + Cis-hexadec-9-enoyl-[acyl-carrier protein] (n-C16:1) + Diphosphate | cytosol | - | - | -
Acyl-[acyl-carrier-protein] synthetase  (n-C12:0) | Acyl carrier protein + ATP + Dodecanoate (n-C12:0) → AMP + Dodecanoyl-ACP (n-C12:0ACP) + Diphosphate | cytosol | 6.2.1. | - | -
Trans-2-decenoyl-ACP isomerase | Trans-Dec-2-enoyl-[acyl-carrier protein] ⇌ Cis-dec-3-enoyl-[acyl-carrier protein] (n-C10:1) | cytosol | - | - | -
3-oxoacyl-[acyl-carrier-protein] synthase (n-C12:1) | Cis-dec-3-enoyl-[acyl-carrier protein] (n-C10:1) + H+ + Malonyl-[acyl-carrier protein] → 3-oxo-cis-dodec-5-enoyl-[acyl-carrier protein] + Acyl carrier protein + CO2 | cytosol | 2.3.1.41 | NP_149252.1 or NP_350156.1 | -
3-oxoacyl-[acyl-carrier-protein] reductase (n-C12:1) | 3-oxo-cis-dodec-5-enoyl-[acyl-carrier protein] + H+ + NADPH → (R)-3-hydroxy-cis-dodec-5-enoyl-[acyl-carrier protein] + NADP+ | cytosol | 1.1.1.100 | NP_348203.1 or NP_350051.1 or NP_350157.1 | -
3-hydroxyacyl-[acyl-carrier-protein] dehydratase (n-C12:1) | (R)-3-hydroxy-cis-dodec-5-enoyl-[acyl-carrier protein] → H2O + Trans-3-cis-5-dodecenoyl-[acyl-carrier protein] | cytosol | 4.2.1.61 | NP_350154.1 | -
Enoyl-[acyl-carrier-protein] reductase (NADH) (n-C12:1) | H+ + NADH + Trans-3-cis-5-dodecenoyl-[acyl-carrier protein] → Cis-dodec-5-enoyl-[acyl-carrier protein] (n-C12:1) + NAD+ | cytosol | 1.3.1.9 | NP_350159.1 | -
3-oxoacyl-[acyl-carrier-protein] synthase (n-C14:1) | Cis-dodec-5-enoyl-[acyl-carrier protein] (n-C12:1) + H+ + Malonyl-[acyl-carrier protein] → 3-oxo-cis-myristol-7-eoyl-[acyl-carrier protein] + Acyl carrier protein + CO2 | cytosol | 2.3.1.41 | NP_149252.1 or NP_350156.1 | -
3-oxoacyl-[acyl-carrier-protein] reductase (n-C14:1) | 3-oxo-cis-myristol-7-eoyl-[acyl-carrier protein] + H+ + NADPH → (R)-3-hydroxy-cis-myristol-7-eoyl-[acyl-carrier protein] + NADP+ | cytosol | 1.1.1.100 | NP_348203.1 or NP_350051.1 or NP_350157.1 | -
3-hydroxyacyl-[acyl-carrier-protein] dehydratase (n-C14:1) | (R)-3-hydroxy-cis-myristol-7-eoyl-[acyl-carrier protein] → H2O + Trans-3-cis-7-myristoleoyl-[acyl-carrier protein] | cytosol | 4.2.1.61 | NP_350154.1 | -
Enoyl-[acyl-carrier-protein] reductase (NADH) (n-C14:1) | H+ + NADH + Trans-3-cis-7-myristoleoyl-[acyl-carrier protein] → NAD+ + Cis-tetradec-7-enoyl-[acyl-carrier protein] (n-C14:1) | cytosol | 1.3.1.9 | NP_350159.1 | -
D-alanine-D-alanine ligase (reversible) | 2 D-Alanine + ATP ⇌ ADP + D-Alanyl-D-alanine + H+ + Phosphate | cytosol | 6.3.2.4 | NP_348743.1 or NP_349497.1 | -
UDP-N-acetylmuramoyl-L-alanyl-D-glutamyl-meso-2,6-diaminopimeloyl-D-alanyl-D-alanine synthetase | D-Alanyl-D-alanine + ATP + UDP-N-acetylmuramoyl-L-alanyl-D-gamma-glutamyl-meso-2,6-diaminopimelate → ADP + H+ + Phosphate + UDP-N-acetylmuramoyl-L-alanyl-D-glutamyl-meso-2,6-diaminopimeloyl-D-alanyl-D-alanine | cytosol | 6.3.2.10 | NP_348746.1 | -
Phospho-N-acetylmuramoyl-pentapeptide-transferase (meso-2,6-diaminopimelate) | Undecaprenyl phosphate + UDP-N-acetylmuramoyl-L-alanyl-D-glutamyl-meso-2,6-diaminopimeloyl-D-alanyl-D-alanine → Undecaprenyl-diphospho-N-acetylmuramoyl-L-alanyl-D-glutamyl-meso-2,6-diaminopimeloyl-D-alanyl-D-alanine + UMP | cytosol | 2.7.8.13 | NP_348745.1 | -
UDP-N-acetylglucosamine-N-acetylmuramyl-(pentapeptide)pyrophosphoryl-undecaprenol N-acetylglucosamine transferase | UDP-N-acetyl-D-glucosamine + Undecaprenyl-diphospho-N-acetylmuramoyl-L-alanyl-D-glutamyl-meso-2,6-diaminopimeloyl-D-alanyl-D-alanine → H+ + Undecaprenyl-diphospho-N-acetylmuramoyl-(N-acetylglucosamine)-L-ala-D-glu-meso-2,6-diaminopimeloyl-D-ala-D-ala + UDP | cytosol | 2.4.1.227 | NP_348848.1 or NP_349499.1 | -
PBP substrate translocator | Undecaprenyl-diphospho-N-acetylmuramoyl-(N-acetylglucosamine)-L-ala-D-glu-meso-2,6-diaminopimeloyl-D-ala-D-ala [cytosol] ⇌ Undecaprenyl-diphospho-N-acetylmuramoyl-(N-acetylglucosamine)-L-ala-D-glu-meso-2,6-diaminopimeloyl-D-ala-D-ala [extracellular space] | several | - | NP_348742.1 | -
Murein polymerizing transglycosylase 2 (three linked units) | Two linked disacharide pentapeptide murein units (uncrosslinked, middle of chain) + Undecaprenyl-diphospho-N-acetylmuramoyl-(N-acetylglucosamine)-L-ala-D-glu-meso-2,6-diaminopimeloyl-D-ala-D-ala → H+ + Three linked disacharide pentapeptide murein units (uncrosslinked, middle of chain) + Undecaprenyl diphosphate | extracellular space | - | NP_348917.1 | -
Murein crosslinking transpeptidase 1A:(A2pm->D-ala) (periplasm) | Three linked disacharide pentapeptide murein units (uncrosslinked, middle of chain) → 2 D-Alanine + Three disacharide linked murein units (pentapeptide crosslinked tetrapeptide (A2pm->D-ala) tetrapeptide corsslinked tetrapeptide (A2pm->D-ala)) (middle of chain) | extracellular space | - | NP_347877.1 or NP_348917.1 | -
Murein D,D-carboxypeptidase (murein5px4px4p) (periplasm) | H2O + Three disacharide linked murein units (pentapeptide crosslinked tetrapeptide (A2pm->D-ala) tetrapeptide corsslinked tetrapeptide (A2pm->D-ala)) (middle of chain) → D-Alanine + Three disacharide linked murein units (tetrapeptide crosslinked tetrapeptide (A2pm->D-ala) & tetrapeptide corsslinked tetrapeptide (A2pm->D-ala)) (middle of chain) | extracellular space | 3.4.16.4 | NP_348676.1 or NP_348682.1 | -
Undecaprenyl-diphosphatase (periplasm) | H2O + Undecaprenyl diphosphate → H+ + Phosphate + Undecaprenyl phosphate | extracellular space | - | NP_347599.1 | -
Murein polymerizing transglycosylase | 2 Undecaprenyl-diphospho-N-acetylmuramoyl-(N-acetylglucosamine)-L-ala-D-glu-meso-2,6-diaminopimeloyl-D-ala-D-ala → 2 H+ + Two linked disacharide pentapeptide murein units (uncrosslinked, middle of chain) + 2 Undecaprenyl diphosphate | extracellular space | - | NP_348917.1 | -
Murein crosslinking transpeptidase 1A:(A2pm->D-ala) (periplasm) | Two linked disacharide pentapeptide murein units (uncrosslinked, middle of chain) → D-Alanine + Two disacharide linked murein units, pentapeptide crosslinked tetrapeptide (A2pm->D-ala) (middle of chain) | extracellular space | - | NP_347877.1 or NP_348917.1 | -
Murein D,D-carboxypeptidase (murein5px4p) (periplasm) | H2O + Two disacharide linked murein units, pentapeptide crosslinked tetrapeptide (A2pm->D-ala) (middle of chain) → D-Alanine + Two disacharide linked murein units, tetrapeptide corsslinked tetrapeptide (A2pm->D-ala) (middle of chain) | extracellular space | 3.4.16.4 | NP_348676.1 or NP_348682.1 | -
Murein crosslinking transpeptidase 1B:(A2pm->A2pm) (periplasm) | Two linked disacharide pentapeptide murein units (uncrosslinked, middle of chain) → D-Alanyl-D-alanine + Two disacharide linked murein units, pentapeptide corsslinked tripeptide (A2pm->A2pm) (middle of chain) | extracellular space | - | NP_348917.1 | -
Murein D,D-carboxypeptidase (murein5p5p) (periplasm) | H2O + Two linked disacharide pentapeptide murein units (uncrosslinked, middle of chain) → D-Alanine + Two linked disacharide pentapeptide and tetrapeptide murein units (uncrosslinked, middle of chain) | extracellular space | 3.4.16.4 | NP_348676.1 or NP_348682.1 | -
Murein D,D-carboxypeptidase (murein5p4p) (periplasm) | H2O + Two linked disacharide pentapeptide and tetrapeptide murein units (uncrosslinked, middle of chain) → D-Alanine + Two linked disacharide tetrapeptide murein units (uncrosslinked, middle of chain) | extracellular space | 3.4.16.4 | NP_348676.1 or NP_348682.1 | -
Ethanolamine ammonia-lyase | Ethanolamine → Acetaldehyde + Ammonium | cytosol | 4.3.1.7 | NP_349323.1 and NP_349324.1 | -
Fatty-acid-CoA thioesterase (hexanoate) | H2O + Hexanoyl-CoA (n-C6:0CoA) → CoA + H+ + Hexanoate (n-C6:0) | cytosol | - | - | -
Fatty-acid-CoA ligase (tetradecanoate transport via vectoral Co-A coupling) | ATP [cytosol] + CoA [cytosol] + H+ [periplasm] + Tetradecanoate (n-C14:0) [periplasm] → AMP [cytosol] + H+ [cytosol] + Diphosphate [cytosol] + Tetradecanoyl-CoA (n-C14:0CoA) [cytosol] | several | - | - | -
Fatty-acid-CoA ligase (tetradecenoate transport via vectoral Co-A coupling) | ATP [cytosol] + CoA [cytosol] + H+ [periplasm] + Tetradecenoate (n-C14:1) [periplasm] → AMP [cytosol] + H+ [cytosol] + Diphosphate [cytosol] + Tetradecenoyl-CoA (n-C14:1CoA) [cytosol] | several | - | - | -
Fatty-acid-CoA ligase (hexadecanoate transport via vectoral Co-A coupling) | ATP [cytosol] + CoA [cytosol] + H+ [periplasm] + Hexadecanoate (n-C16:0) [periplasm] → AMP [cytosol] + H+ [cytosol] + Palmitoyl-CoA (n-C16:0CoA) [cytosol] + Diphosphate [cytosol] | several | - | - | -
Fatty-acid-CoA ligase (hexadecenoate transport via vectoral Co-A coupling) | ATP [cytosol] + CoA [cytosol] + H+ [periplasm] + Hexadecenoate (n-C16:1) [periplasm] → AMP [cytosol] + H+ [cytosol] + Hexadecenoyl-CoA (n-C16:1CoA) [cytosol] + Diphosphate [cytosol] | several | - | - | -
Fatty-acid-CoA ligase (octadecenoate transport via vectoral Co-A coupling) | ATP [cytosol] + CoA [cytosol] + H+ [periplasm] + Octadecenoate (n-C18:1) [periplasm] → AMP [cytosol] + H+ [cytosol] + Octadecenoyl-CoA (n-C18:1CoA) [cytosol] + Diphosphate [cytosol] | several | - | - | -
Glucosamine-1-phosphate N-acetyltransferase | Acetyl-CoA + D-Glucosamine 1-phosphate → N-Acetyl-D-glucosamine 1-phosphate + CoA + H+ | cytosol | 2.3.1.157 | NP_349818.1 | -
UDP-N-acetylglucosamine diphosphorylase | N-Acetyl-D-glucosamine 1-phosphate + H+ + UTP → Diphosphate + UDP-N-acetyl-D-glucosamine | cytosol | 2.7.7.23 | NP_349818.1 | -
UDP-N-acetylglucosamine:undecaprenylphosphate N-acetylglucosamine -1-phosphate transferase | UDP-N-acetyl-D-glucosamine + Undecaprenyl phosphate → UMP + Undecaprenyl diphospho N-acetyl-glucosamine | cytosol | - | - | -
UDP-N-acetylglucosamine 2-epimerase | UDP-N-acetyl-D-glucosamine ⇌ UDP-N-acetyl-D-mannosamine | cytosol | 5.1.3.14 | NP_349477.1 | -
UDP-N-acetylglucosamine 1-carboxyvinyltransferase | Phosphoenolpyruvate + UDP-N-acetyl-D-glucosamine → Phosphate + UDP-N-acetyl-3-O-(1-carboxyvinyl)-D-glucosamine | cytosol | 2.5.1.7 | NP_349465.1 or NP_350124.1 | -
UDP-N-acetylenolpyruvoylglucosamine reductase | H+ + NADPH + UDP-N-acetyl-3-O-(1-carboxyvinyl)-D-glucosamine → NADP+ + UDP-N-acetylmuramate | cytosol | 1.3.1.98 | NP_347150.1 | -
UDP-N-acetylmuramoyl-L-alanine synthetase | L-Alanine + ATP + UDP-N-acetylmuramate → ADP + H+ + Phosphate + UDP-N-acetylmuramoyl-L-alanine | cytosol | 6.3.2.8 | NP_349821.1 | -
UDP-N-acetylmuramoyl-L-alanyl-D-glutamate synthetase | ATP + D-Glutamate + UDP-N-acetylmuramoyl-L-alanine → ADP + H+ + Phosphate + UDP-N-acetylmuramoyl-L-alanyl-D-glutamate | cytosol | 6.3.2.9 | NP_349791.1 | -
UDP-N-acetylmuramoyl-L-alanyl-D-glutamyl-meso-2,6-diaminopimelate synthetase | Meso-2,6-Diaminoheptanedioate + ATP + UDP-N-acetylmuramoyl-L-alanyl-D-glutamate → ADP + H+ + Phosphate + UDP-N-acetylmuramoyl-L-alanyl-D-gamma-glutamyl-meso-2,6-diaminopimelate | cytosol | 6.3.2.13 | NP_347598.1 or NP_348747.1 | -
Glucose-1-phosphate thymidylyltransferase | DTTP + D-Glucose 1-phosphate + H+ → DTDPglucose + Diphosphate | cytosol | 2.7.7.24 | NP_348945.1 or NP_348949.1 | -
DTDPglucose 4,6-dehydratase | DTDPglucose → DTDP-4-dehydro-6-deoxy-D-glucose + H2O | cytosol | 4.2.1.46 | NP_348784.1 or NP_348948.1 | -
DTDP-4-dehydrorhamnose 3,5-epimerase | DTDP-4-dehydro-6-deoxy-D-glucose → DTDP-4-dehydro-6-deoxy-L-mannose | cytosol | 5.1.3.13 | NP_348947.1 | -
DTDP-4-dehydrorhamnose reductase | DTDP-4-dehydro-6-deoxy-L-mannose + H+ + NADPH → DTDP-L-rhamnose + NADP+ | cytosol | 1.1.1.133 | NP_149285.1 | -
UTP-glucose-1-phosphate uridylyltransferase (irreversible) | D-Glucose 1-phosphate + H+ + UTP → Diphosphate + UDPglucose | cytosol | 2.7.7.9 | NP_348867.1 or NP_348951.1 | -
UDPglucose 6-dehydrogenase | H2O + 2 NAD+ + UDPglucose → 3 H+ + 2 NADH + UDP-D-glucuronate | cytosol | 1.1.1.22 | NP_349902.1 | -
Glutamine-fructose-6-phosphate transaminase | D-Fructose 6-phosphate + L-Glutamine → D-Glucosamine 6-phosphate + L-Glutamate | cytosol | 2.6.1.16 | NP_346802.1 | -
Phosphoglucosamine mutase | D-Glucosamine 1-phosphate ⇌ D-Glucosamine 6-phosphate | cytosol | 5.4.2.10 | NP_347124.1 | -
Glutamate racemase | D-Glutamate ⇌ L-Glutamate | cytosol | 5.1.1.3 | NP_349844.1 | -
Murein D,D-carboxypeptidase (murein5p3p) (periplasm) | H2O + Two linked disacharide pentapeptide and tripeptide murein units (uncrosslinked, middle of chain) → D-Alanine + Two linked disacharide tetrapeptide and tripeptide murein units (uncrosslinked, middle of chain) | extracellular space | 3.4.16.4 | NP_348676.1 or NP_348682.1 | -
Myo-inositol 1-phosphatase | H2O + 1D-myo-Inositol 1-phosphate → Myo-Inositol + Phosphate | cytosol | 3.1.3.25 | - | -
Undecaprenyl-diphosphatase | H2O + Undecaprenyl diphosphate → H+ + Phosphate + Undecaprenyl phosphate | cytosol | - | NP_347141.1 or NP_347599.1 or NP_349149.1 | -
Undecaprenyl phosphate 4-amino-4-deoxy L-arabinose synthase | Undecaprenyl phosphate + Uridine 5''-diphospho-{beta}-4-deoxy-4-amino-L-arabinose → Undecaprenyl phosphate-4-amino-4-deoxy-L-arabinose + UDP | cytosol | - | NP_350243.1 | -
Undecaprenyl-diphosphatase (periplasm) | H2O + Undecaprenyl diphosphate → H+ + Phosphate + Undecaprenyl phosphate | periplasm | - | NP_347141.1 or NP_349149.1 | -
UDPgalactopyranose mutase | UDPgalactose → UDP-D-galacto-1,4-furanose | cytosol | 5.4.99.9 | NP_348787.1 | -
GDP-mannose phyrophosphatase | GDP-D-mannose + H2O → GMP + 2 H+ + D-Mannose 1-phosphate | cytosol | 3.6.1.21 | - | -
Mannose-1-phosphate guanylyltransferase (GDP) | GDP + H+ + D-Mannose 1-phosphate → GDP-D-mannose + Phosphate | cytosol | 2.7.7.22 | NP_349570.1 or NP_349656.1 or NP_349658.1 or NP_349672.1 | -